iCTH669 (jonathanrsr/ChE-411-Project): Threonine and Lysine Metabolism
Organism: an organism or community that the file does not name
8 reactions and 11 genes.
The model file names no subsystems; reactions are grouped by the subsystem or pathway that their identifiers have in BiGG, VMH, KEGG or MetaCyc, so a group may be only a fragment of its pathway.

reaction | equation | compartment | EC | gene rule | PMID
Aspartate kinase | L Aspartate c + ATP_c -> 4 Phospho L aspartate c + ADP_c | cytosol | 2.7.2.4 | GenBank_aspartate_kinase_Clo1313_0873 | -
Aspartate-semialdehyde dehydrogenase | L Aspartate4 semialdehyde c + NADP_c + Phosphate_c <-> 4 Phospho L aspartate c + H plus c + NADPH_c | cytosol | 1.2.1.11 | GenBank_aspartate__semialdehyde_dehydrogenase_Clo1313_1255 | -
Diaminopimelate decarboxylase | meso 2 6 Diaminopimelate c + H plus c -> CO2_c + L Lysine c | cytosol | 4.1.1.20 | GenBank_diaminopimelate_decarboxylase_Clo1313_1540 | -
Lysine decarboxylase | H plus c + L Lysine c -> Cadaverine_c + CO2_c | cytosol | 4.1.1.18 | GenBank_Orn/Lys/Arg_decarboxylase_major_region_Clo1313_2592 or GenBank_Orn/Lys/Arg_decarboxylase_major_region_Clo1313_2766 | -
Diaminopimelate epimerase | LL 2 6 Diaminopimelate c <-> meso 2 6 Diaminopimelate c | cytosol | 5.1.1.7 | GenBank_diaminopimelate_epimerase_Clo1313_0651 | -
Succinyldiaminopimelate transaminase | 2 Oxoglutarate c + N Succinyl L 2 6 diaminopimelate c <-> L Glutamate c + N Succinyl L 2 amino 6 oxopimelate c | cytosol | 2.6.1.17 | GenBank_acetylornithine_and_succinylornithine_aminotransferase_Clo1313_2558 | -
Homoserine kinase | ATP_c + L Homoserine c -> ADP_c + H plus c + O Phospho L homoserine c | cytosol | 2.7.1.39 | GenBank_proposed_homoserine_kinase_Clo1313_0966 or GenBank_phosphoglycerate_mutase,_2,3__bisphosphoglycerate__independent_Clo1313_2092 or GenBank_metalloenzyme_domain_protein_Clo1313_2745 | -
Threonine synthase | H2O_c + O Phospho L homoserine c -> Phosphate_c + L Threonine c | cytosol | 4.2.3.1 | GenBank_threonine_synthase_Clo1313_0867 | -